Lactobacillus taiwanensis strain 601y (Tjmoutinho/Lactobacillus): Primary bile acid biosynthesis
Organism: Lactobacillus taiwanensis
6 reactions and 2 genes.
The model file names no subsystems; reactions are grouped by the subsystem or pathway that their identifiers have in BiGG, VMH, KEGG or MetaCyc, so a group may be only a fragment of its pathway.

- H2O + Taurochenodeoxycholate <=> Taurine + Chenodiol in the cytosol. chenodeoxycholoyltaurine amidohydrolase (EC 3.5.1.24, 3.5.1.74), encoded by 508451_._7_._peg_._1226.
- H2O + Taurocholate <=> Taurine + Cholate in the cytosol. Taurocholate amidohydrolase (EC 3.5.1.24), encoded by 508451_._7_._peg_._1226.
- H2O + Glycocholate <=> Glycine + Cholate in the cytosol. Glycocholate amidohydrolase (EC 3.5.1.24), encoded by 508451_._7_._peg_._1226.
- H2O + Glycochenodeoxycholate <=> Glycine + Chenodiol in the cytosol. Glycochenodeoxycholate amidohydrolase (EC 3.5.1.24), encoded by 508451_._7_._peg_._1226.
- Propionyl-CoA + Choloyl-CoA <=> CoA + 3alpha,7alpha,12alpha-Trihydroxy-5beta-24-oxocholestanoyl-CoA in the cytosol. 3alpha,7alpha,12alpha-trihydroxy-5beta-cholanoyl-CoA:propanoyl-CoA C-acyltransferase (EC 2.3.1.176), encoded by 508451_._7_._peg_._540.
- Propionyl-CoA + Chenodeoxycholoyl-CoA <=> CoA + 3alpha,7alpha-Dihydroxy-5beta-24-oxocholestanoyl-CoA in the cytosol. Propanoyl-CoA:acetyl-CoA C-acyltransferase (EC 2.3.1.176), encoded by 508451_._7_._peg_._540.